A KEGG organism pathway
Organism: Flavobacterium sediminilitoris (Prokaryotes > Bacteria > Bacteroidota > Flavobacterium)
The steps and any description are KEGG's general ones. This genome's genes are matched to them by orthology.

Reaction sequence 1:
(1) Acetyl-CoA + Oxaloacetate <=> Citrate. Citrate + CoA <=> Acetyl-CoA + H2O + Oxaloacetate (R00351, EC 2.3.3.1). Catalysed by citrate synthase: LXD69_00810.
(2) Citrate => Isocitrate. Citrate <=> cis-Aconitate + H2O (R01325, EC 4.2.1.3). Catalysed by aconitate hydratase: LXD69_00070. Then: Isocitrate <=> cis-Aconitate + H2O (R01900, EC 4.2.1.3). Catalysed by aconitate hydratase: LXD69_00070. Alternatively: Citrate <=> Isocitrate (R01324, EC 4.2.1.3). Catalysed by aconitate hydratase: LXD69_00070.
(3) Isocitrate => 2-Oxoglutarate. Isocitrate + NADP+ <=> Oxalosuccinate + NADPH + H+ (R01899, EC 1.1.1.42). Catalysed by isocitrate dehydrogenase: LXD69_16105. Then: Oxalosuccinate <=> 2-Oxoglutarate + CO2 (R00268, EC 1.1.1.42). Catalysed by isocitrate dehydrogenase: LXD69_16105. Alternatively: Isocitrate + NADP+ <=> 2-Oxoglutarate + CO2 + NADPH + H+ (R00267, EC 1.1.1.42). Catalysed by isocitrate dehydrogenase: LXD69_16105.
(4) 2-Oxoglutarate + Enzyme N6-(lipoyl)lysine => [Dihydrolipoyllysine-residue succinyltransferase] S-succinyldihydrolipoyllysine. 2-Oxoglutarate + Thiamin diphosphate <=> 3-Carboxy-1-hydroxypropyl-ThPP + CO2 (R00621, EC 1.2.4.2). Catalysed by 2-oxoglutarate dehydrogenase E1 component: LXD69_06740. Then: 3-Carboxy-1-hydroxypropyl-ThPP + Enzyme N6-(lipoyl)lysine <=> [Dihydrolipoyllysine-residue succinyltransferase] S-succinyldihydrolipoyllysine + Thiamin diphosphate (R03316, EC 1.2.4.2). Catalysed by 2-oxoglutarate dehydrogenase E1 component: LXD69_06740. Alternatively: 2-Oxoglutarate + Enzyme N6-(lipoyl)lysine <=> [Dihydrolipoyllysine-residue succinyltransferase] S-succinyldihydrolipoyllysine + CO2 (R01700, EC 1.2.4.2). Catalysed by 2-oxoglutarate dehydrogenase E1 component: LXD69_06740.
(5) [Dihydrolipoyllysine-residue succinyltransferase] S-succinyldihydrolipoyllysine => Succinyl-CoA + Enzyme N6-(dihydrolipoyl)lysine. Succinyl-CoA + Enzyme N6-(dihydrolipoyl)lysine <=> CoA + [Dihydrolipoyllysine-residue succinyltransferase] S-succinyldihydrolipoyllysine (R02570, EC 2.3.1.61). Catalysed by 2-oxoglutarate dehydrogenase E2 component (dihydrolipoamide succinyltransferase): odhB (LXD69_06735), LXD69_10555.
(6) Enzyme N6-(dihydrolipoyl)lysine => Enzyme N6-(lipoyl)lysine. Enzyme N6-(dihydrolipoyl)lysine + NAD+ <=> Enzyme N6-(lipoyl)lysine + NADH + H+ (R07618, EC 1.8.1.4). Catalysed by dihydrolipoyl dehydrogenase: lpdA (LXD69_01280), lpdA (LXD69_13460).
(7) Succinyl-CoA <=> Succinate. ATP + Succinate + CoA <=> ADP + Orthophosphate + Succinyl-CoA (R00405, EC 6.2.1.5). Catalysed by succinyl-CoA synthetase alpha subunit: sucD (LXD69_14575); succinyl-CoA synthetase beta subunit: sucC (LXD69_12235).
(8) Succinate <=> Fumarate. Quinone + Succinate <=> Hydroquinone + Fumarate (R02164, EC 1.3.5.1). Catalysed by succinate dehydrogenase flavoprotein subunit: LXD69_04260; succinate dehydrogenase iron-sulfur subunit: LXD69_04255; succinate dehydrogenase cytochrome b subunit: LXD69_04265.
(9) Fumarate <=> (S)-Malate. (S)-Malate <=> Fumarate + H2O (R01082, EC 4.2.1.2). Catalysed by fumarate hydratase, class I: LXD69_06480; fumarate hydratase, class II: fumC (LXD69_11430).
(10) (S)-Malate => Oxaloacetate. (S)-Malate + NAD+ <=> Oxaloacetate + NADH + H+ (R00342, EC 1.1.1.37). Catalysed by malate dehydrogenase: mdh (LXD69_12055). Alternatively: (S)-Malate + Quinone <=> Oxaloacetate + Hydroquinone (R00361, EC 1.1.5.4). Catalysed by malate dehydrogenase (quinone): LXD69_16700.

Reaction sequence 2:
(1) Glycerone phosphate <=> D-Glyceraldehyde 3-phosphate. D-Glyceraldehyde 3-phosphate <=> Glycerone phosphate (R01015, EC 5.3.1.1). Catalysed by triosephosphate isomerase (TIM): tpiA (LXD69_14100).
(2) D-Glyceraldehyde 3-phosphate <=> 3-Phospho-D-glyceroyl phosphate. D-Glyceraldehyde 3-phosphate + Orthophosphate + NAD+ <=> 3-Phospho-D-glyceroyl phosphate + NADH + H+ (R01061, EC 1.2.1.12). Catalysed by glyceraldehyde 3-phosphate dehydrogenase (phosphorylating): LXD69_00050, gap (LXD69_09360), gap (LXD69_12565).
(3) 3-Phospho-D-glyceroyl phosphate <=> 3-Phospho-D-glycerate. ATP + 3-Phospho-D-glycerate <=> ADP + 3-Phospho-D-glyceroyl phosphate (R01512, EC 2.7.2.3). Catalysed by phosphoglycerate kinase: LXD69_05125.
(4) 3-Phospho-D-glycerate <=> 2-Phospho-D-glycerate. 2-Phospho-D-glycerate <=> 3-Phospho-D-glycerate (R01518, EC 5.4.2.12). Catalysed by 2,3-bisphosphoglycerate-independent phosphoglycerate mutase: gpmI (LXD69_02370).
(5) 2-Phospho-D-glycerate <=> Phosphoenolpyruvate. 2-Phospho-D-glycerate <=> Phosphoenolpyruvate + H2O (R00658, EC 4.2.1.11). Catalysed by enolase 1/2/3: eno (LXD69_00840).
(6) Phosphoenolpyruvate => Pyruvate. ATP + Pyruvate <=> ADP + Phosphoenolpyruvate (R00200, EC 2.7.1.40). Catalysed by pyruvate kinase: pyk (LXD69_06100).

Reaction sequence 3:
(1) D-Fructose 6-phosphate + D-Glyceraldehyde 3-phosphate <=> D-Erythrose 4-phosphate + D-Xylulose 5-phosphate (R01067, EC 2.2.1.1). Catalysed by transketolase: LXD69_10910, LXD69_10915.
(2) D-Erythrose 4-phosphate + D-Fructose 6-phosphate <=> Sedoheptulose 7-phosphate + D-Glyceraldehyde 3-phosphate. Sedoheptulose 7-phosphate + D-Glyceraldehyde 3-phosphate <=> D-Erythrose 4-phosphate + D-Fructose 6-phosphate (R08575, EC 2.2.1.2). Catalysed by transaldolase: fsa (LXD69_14005).
(3) Sedoheptulose 7-phosphate + D-Glyceraldehyde 3-phosphate <=> D-Ribose 5-phosphate + D-Xylulose 5-phosphate (R01641, EC 2.2.1.1). Catalysed by transketolase: LXD69_10910, LXD69_10915.
(4) D-Xylulose 5-phosphate <=> D-Ribulose 5-phosphate. D-Ribulose 5-phosphate <=> D-Xylulose 5-phosphate (R01529, EC 5.1.3.1). Catalysed by ribulose-phosphate 3-epimerase: rpe (LXD69_08555).
(5) D-Ribulose 5-phosphate <=> D-Ribose 5-phosphate. D-Ribose 5-phosphate <=> D-Ribulose 5-phosphate (R01056, EC 5.3.1.6). Catalysed by ribose 5-phosphate isomerase B: rpiB (LXD69_05255).

Reaction sequence 4:
(1) Acetyl-CoA + Oxaloacetate <=> Citrate. Reaction R00351 (LXD69_00810), as in step 1 of reaction sequence 1.
(2) Citrate => cis-Aconitate. Reaction R01325 (LXD69_00070), as in step 2 of reaction sequence 1.
(3) cis-Aconitate => Isocitrate. Reaction R01900 (LXD69_00070), as in step 2 of reaction sequence 1.
(4) Isocitrate => Glyoxylate. Isocitrate <=> Succinate + Glyoxylate (R00479, EC 4.1.3.1). Catalysed by isocitrate/methylisocitrate lyase: aceA (LXD69_04285).
(5) Acetyl-CoA + Glyoxylate <=> (S)-Malate. (S)-Malate + CoA <=> Acetyl-CoA + H2O + Glyoxylate (R00472, EC 2.3.3.9). Catalysed by malate synthase: aceB (LXD69_04280).
(6) (S)-Malate <=> Oxaloacetate. Reaction R00342 (mdh), as in step 10 of reaction sequence 1.

Reaction sequence 5:
(1) Glycine + Lipoylprotein <=> [Protein]-S8-aminomethyldihydrolipoyllysine + CO2 (R03425, EC 1.4.4.2). Catalysed by glycine cleavage system P protein (glycine dehydrogenase): gcvP (LXD69_01530).
(2) [Protein]-S8-aminomethyldihydrolipoyllysine + Tetrahydrofolate <=> Dihydrolipoylprotein + 5,10-Methylenetetrahydrofolate + Ammonia (R04125, EC 2.1.2.10). Catalysed by glycine cleavage system T protein (aminomethyltransferase): gcvT (LXD69_16020).
(3) Dihydrolipoylprotein => Lipoylprotein. Dihydrolipoylprotein + NAD+ <=> Lipoylprotein + NADH + H+ (R03815, EC 1.8.1.4). Catalysed by dihydrolipoyl dehydrogenase: lpdA.
(4) From the substrate of step 2: Glycine + Tetrahydrofolate => Ammonia + 5,10-Methylenetetrahydrofolate. Glycine + Tetrahydrofolate + NAD+ <=> 5,10-Methylenetetrahydrofolate + Ammonia + CO2 + NADH + H+ (R01221, EC 1.4.1.27). Catalysed by glycine cleavage system P protein (glycine dehydrogenase): gcvP; dihydrolipoyl dehydrogenase: lpdA; glycine cleavage system T protein (aminomethyltransferase): gcvT; glycine cleavage system H protein: gcvH (LXD69_07750).

Reaction sequence 6:
(1) L-Serine => O-Acetyl-L-serine. L-Serine + Acetyl-CoA <=> O-Acetyl-L-serine + CoA (R00586, EC 2.3.1.30). Catalysed by serine O-acetyltransferase: LXD69_03645.
(2) O-Acetyl-L-serine + Hydrogen sulfide => L-Cysteine. O-Acetyl-L-serine + Hydrogen sulfide <=> L-Cysteine + Acetate (R00897, EC 2.5.1.47). Catalysed by cysteine synthase: cysK (LXD69_03640).

Reaction sequence 7 (genes listed for only part of it):
(1) CO2 + D-Ribulose 1,5-bisphosphate => 3-Phospho-D-glycerate. Reaction R00024. No gene is listed for this step.
(2) 3-Phospho-D-glycerate <=> 3-Phospho-D-glyceroyl phosphate. Reaction R01512 (LXD69_05125), as in step 3 of reaction sequence 2.
(3) 3-Phospho-D-glyceroyl phosphate <=> D-Glyceraldehyde 3-phosphate. Reaction R01061 (LXD69_00050, gap), as in step 2 of reaction sequence 2.
(4) D-Glyceraldehyde 3-phosphate <=> Glycerone phosphate. Reaction R01015 (tpiA), as in step 1 of reaction sequence 2.
(5) D-Glyceraldehyde 3-phosphate + Glycerone phosphate <=> D-Fructose 1,6-bisphosphate. D-Fructose 1,6-bisphosphate <=> Glycerone phosphate + D-Glyceraldehyde 3-phosphate (R01068, EC 4.1.2.13). Catalysed by fructose-bisphosphate aldolase, class II: fbaA (LXD69_08015).
(6) D-Fructose 1,6-bisphosphate => D-Fructose 6-phosphate. D-Fructose 1,6-bisphosphate + H2O <=> D-Fructose 6-phosphate + Orthophosphate (R00762, EC 3.1.3.11). Catalysed by fructose-1,6-bisphosphatase I: fbp (LXD69_03865).
(7) D-Fructose 6-phosphate + D-Glyceraldehyde 3-phosphate <=> D-Erythrose 4-phosphate + D-Xylulose 5-phosphate. Reaction R01067 (LXD69_10910, LXD69_10915), as in step 1 of reaction sequence 3.
(8) D-Erythrose 4-phosphate + Glycerone phosphate => Sedoheptulose 1,7-bisphosphate. Sedoheptulose 1,7-bisphosphate <=> Glycerone phosphate + D-Erythrose 4-phosphate (R01829, EC 4.1.2.13). Catalysed by fructose-bisphosphate aldolase, class II: fbaA.
(9) From the product of step 7: D-Erythrose 4-phosphate + D-Fructose 6-phosphate <=> Sedoheptulose 7-phosphate + D-Glyceraldehyde 3-phosphate. Reaction R08575 (fsa), as in step 2 of reaction sequence 3.
(10) From the product of step 8: Sedoheptulose 1,7-bisphosphate => Sedoheptulose 7-phosphate. Reaction R01845. No gene is listed for this step.
(11) Sedoheptulose 7-phosphate + D-Glyceraldehyde 3-phosphate <=> D-Ribose 5-phosphate + D-Xylulose 5-phosphate. Reaction R01641 (LXD69_10910, LXD69_10915), as in step 3 of reaction sequence 3.
(12) D-Ribose 5-phosphate <=> D-Ribulose 5-phosphate. Reaction R01056 (rpiB), as in step 5 of reaction sequence 3.
(13) From the product of step 11: D-Xylulose 5-phosphate <=> D-Ribulose 5-phosphate. Reaction R01529 (rpe), as in step 4 of reaction sequence 3.
(14) D-Ribulose 5-phosphate => D-Ribulose 1,5-bisphosphate. Reaction R01523. No gene is listed for this step.

Reaction sequence 8 (genes listed for only part of it):
(1) alpha-D-Glucose => alpha-D-Glucose 6-phosphate. Reaction R01786 or R02189 or R09085. No gene is listed for this step.
(2) alpha-D-Glucose 6-phosphate <=> D-Fructose 6-phosphate (R13199, EC 5.3.1.9). Catalysed by glucose-6-phosphate isomerase: pgi (LXD69_05990).
(3) D-Fructose 6-phosphate => D-Fructose 1,6-bisphosphate. ATP + D-Fructose 6-phosphate <=> ADP + D-Fructose 1,6-bisphosphate (R00756, EC 2.7.1.11). Catalysed by 6-phosphofructokinase 1: pfkA (LXD69_12560).
(4) D-Fructose 1,6-bisphosphate <=> Glycerone phosphate + D-Glyceraldehyde 3-phosphate. Reaction R01068 (fbaA), as in step 5 of reaction sequence 7.
(5) Glycerone phosphate <=> D-Glyceraldehyde 3-phosphate. Reaction R01015 (tpiA), as in step 1 of reaction sequence 2.
(6) D-Glyceraldehyde 3-phosphate <=> 3-Phospho-D-glyceroyl phosphate. Reaction R01061 (LXD69_00050, gap), as in step 2 of reaction sequence 2.
(7) 3-Phospho-D-glyceroyl phosphate <=> 3-Phospho-D-glycerate. Reaction R01512 (LXD69_05125), as in step 3 of reaction sequence 2.
(8) 3-Phospho-D-glycerate <=> 2-Phospho-D-glycerate. Reaction R01518 (gpmI), as in step 4 of reaction sequence 2.
(9) 2-Phospho-D-glycerate <=> Phosphoenolpyruvate. Reaction R00658 (eno), as in step 5 of reaction sequence 2.
(10) Phosphoenolpyruvate => Pyruvate. Reaction R00200 (pyk), as in step 6 of reaction sequence 2.

Reaction sequence 9:
(1) Propanoyl-CoA => (S)-Methylmalonyl-CoA. ATP + Propanoyl-CoA + HCO3- <=> ADP + Orthophosphate + (S)-Methylmalonyl-CoA (R01859, EC 6.4.1.3). Catalysed by propionyl-CoA carboxylase beta subunit: LXD69_17690.
(2) (S)-Methylmalonyl-CoA => (R)-Methylmalonyl-CoA. (R)-Methylmalonyl-CoA <=> (S)-Methylmalonyl-CoA (R02765, EC 5.1.99.1). Catalysed by methylmalonyl-CoA/ethylmalonyl-CoA epimerase: mce (LXD69_04125).
(3) (R)-Methylmalonyl-CoA <=> Succinyl-CoA (R00833, EC 5.4.99.2). Catalysed by methylmalonyl-CoA mutase: scpA (LXD69_09535), LXD69_09540.

Reaction sequence 10 (genes listed for only part of it):
(1) 3-Phospho-D-glycerate => 3-Phosphonooxypyruvate. 3-Phospho-D-glycerate + NAD+ <=> 3-Phosphonooxypyruvate + NADH + H+ (R01513, EC 1.1.1.95). Catalysed by D-3-phosphoglycerate dehydrogenase / 2-oxoglutarate reductase: LXD69_17485.
(2) 3-Phosphonooxypyruvate => O-Phospho-L-serine. O-Phospho-L-serine + 2-Oxoglutarate <=> 3-Phosphonooxypyruvate + L-Glutamate (R04173, EC 2.6.1.52). Catalysed by phosphoserine aminotransferase: serC (LXD69_17480).
(3) O-Phospho-L-serine => L-Serine. Reaction R00582. No gene is listed for this step.

Reaction sequence 11 (genes listed for only part of it):
(1) Phosphoenolpyruvate => Oxaloacetate. Orthophosphate + Oxaloacetate <=> H2O + Phosphoenolpyruvate + CO2 (R00345, EC 4.1.1.31). Catalysed by phosphoenolpyruvate carboxylase: LXD69_05445.
(2) Oxaloacetate <=> L-Aspartate. Reaction R00355. No gene is listed for this step.
(3) L-Aspartate <=> Oxaloacetate. Reaction R00355. No gene is listed for this step.
(4) Oxaloacetate => Phosphoenolpyruvate. ATP + Oxaloacetate <=> ADP + Phosphoenolpyruvate + CO2 (R00341, EC 4.1.1.49). Catalysed by phosphoenolpyruvate carboxykinase (ATP): pckA (LXD69_06860).

Further reactions:
* Acetyl-CoA => Malonyl-CoA. ATP + Acetyl-CoA + HCO3- <=> ADP + Orthophosphate + Malonyl-CoA (R00742, EC 6.4.1.2). Catalysed by acetyl-CoA carboxylase, biotin carboxylase subunit: accC (LXD69_04080); acetyl-CoA carboxylase carboxyl transferase subunit alpha: LXD69_10935; acetyl-CoA carboxylase carboxyl transferase subunit beta: accD (LXD69_08010); acetyl-CoA carboxylase biotin carboxyl carrier protein: accB (LXD69_04085).
* Crotonoyl-CoA <=> (S)-3-Hydroxybutanoyl-CoA. (S)-3-Hydroxybutanoyl-CoA <=> Crotonoyl-CoA + H2O (R03026, EC 4.2.1.150). Catalysed by short-chain-enoyl-CoA hydratase: LXD69_05535.
* (S)-3-Hydroxybutanoyl-CoA <=> Acetoacetyl-CoA. (S)-3-Hydroxybutanoyl-CoA + NAD+ <=> Acetoacetyl-CoA + NADH + H+ (R01975, EC 1.1.1.35). Catalysed by 3-hydroxyacyl-CoA dehydrogenase: LXD69_12910.
* Acetoacetyl-CoA <=> Acetyl-CoA. 2 Acetyl-CoA <=> CoA + Acetoacetyl-CoA (R00238, EC 2.3.1.9). Catalysed by acetyl-CoA C-acetyltransferase: LXD69_15345.
* (2S)-Ethylmalonyl-CoA <=> (2R)-Ethylmalonyl-CoA (R09979, EC 5.1.99.1). Catalysed by methylmalonyl-CoA/ethylmalonyl-CoA epimerase: mce.
* Pyruvate => Oxaloacetate. ATP + Pyruvate + HCO3- <=> ADP + Orthophosphate + Oxaloacetate (R00344, EC 6.4.1.1). Catalysed by pyruvate carboxylase subunit A: accC (LXD69_17695).
* Glycine => L-Serine. 5,10-Methylenetetrahydrofolate + Glycine + H2O <=> Tetrahydrofolate + L-Serine (R00945, EC 2.1.2.1). Catalysed by glycine hydroxymethyltransferase: LXD69_13560.
* Acetate => Acetyl-CoA. ATP + Acetate + CoA <=> AMP + Diphosphate + Acetyl-CoA (R00235, EC 6.2.1.1). Catalysed by acetyl-CoA synthetase: acs (LXD69_13820).
* 10-Formyltetrahydrofolate => 5,10-Methenyltetrahydrofolate. 5,10-Methenyltetrahydrofolate + H2O <=> 10-Formyltetrahydrofolate + H+ (R01655, EC 3.5.4.9). Catalysed by methylenetetrahydrofolate dehydrogenase (NADP+) / methenyltetrahydrofolate cyclohydrolase: LXD69_00115.
* 5,10-Methenyltetrahydrofolate => 5,10-Methylenetetrahydrofolate. 5,10-Methylenetetrahydrofolate + NADP+ <=> 5,10-Methenyltetrahydrofolate + NADPH (R01220, EC 1.5.1.5). Catalysed by methylenetetrahydrofolate dehydrogenase (NADP+) / methenyltetrahydrofolate cyclohydrolase: LXD69_00115.
* 5,10-Methylenetetrahydrofolate => 5-Methyltetrahydrofolate. 5-Methyltetrahydrofolate + NAD+ <=> 5,10-Methylenetetrahydrofolate + NADH + H+ (R07168, EC 1.5.1.54). Catalysed by methylenetetrahydrofolate reductase (NADH): metF (LXD69_03580).
* (S)-Malate <=> Pyruvate + CO2. (S)-Malate + NADP+ <=> Pyruvate + CO2 + NADPH + H+ (R00216, EC 1.1.1.40). Catalysed by malate dehydrogenase (oxaloacetate-decarboxylating)(NADP+): LXD69_07735.
* D-Ribose 5-phosphate <=> 5-Phospho-alpha-D-ribose 1-diphosphate. ATP + D-Ribose 5-phosphate <=> AMP + 5-Phospho-alpha-D-ribose 1-diphosphate (R01049, EC 2.7.6.1). Catalysed by ribose-phosphate pyrophosphokinase: LXD69_04150, prs (LXD69_04565).
* 2-Oxoglutarate <=> L-Glutamate. L-Glutamate + NADP+ + H2O <=> 2-Oxoglutarate + Ammonia + NADPH + H+ (R00248, EC 1.4.1.3). Catalysed by glutamate dehydrogenase (NAD(P)+): LXD69_07715.
* (Z)-But-2-ene-1,2,3-tricarboxylate <=> (2S,3R)-3-Hydroxybutane-1,2,3-tricarboxylate. (2S,3R)-3-Hydroxybutane-1,2,3-tricarboxylate <=> (Z)-But-2-ene-1,2,3-tricarboxylate + H2O (R04425, EC 4.2.1.99). Catalysed by aconitate hydratase A / 2-methylisocitrate dehydratase: LXD69_00070.
* Pyruvate => Acetyl-CoA. Pyruvate + CoA + NAD+ <=> Acetyl-CoA + CO2 + NADH + H+ (R00209, EC 1.2.1.104). Catalysed by pyruvate dehydrogenase E1 component subunit alpha: pdhA (LXD69_01715); pyruvate dehydrogenase E1 component subunit beta: LXD69_08310; dihydrolipoyl dehydrogenase: lpdA; pyruvate dehydrogenase E2 component (dihydrolipoyllysine-residue acetyltransferase): LXD69_01710.
* Crotonoyl-CoA => Butanoyl-CoA. Butanoyl-CoA + NAD+ <=> Crotonoyl-CoA + NADH + H+ (R01171, EC 1.3.1.44). Catalysed by enoyl-[acyl-carrier protein] reductase / trans-2-enoyl-CoA reductase (NAD+): LXD69_11130.
* (S)-3-Hydroxybutanoyl-CoA <=> Acetoacetyl-CoA. (S)-3-Hydroxybutanoyl-CoA + NADP+ <=> Acetoacetyl-CoA + NADPH + H+ (R01976, EC 1.1.1.157). Catalysed by 3-hydroxybutyryl-CoA dehydrogenase: LXD69_16225.
* 2-Oxoglutarate => Succinyl-CoA. 2-Oxoglutarate + CoA + NAD+ <=> Succinyl-CoA + CO2 + NADH + H+ (R08549, EC 1.2.1.105). Catalysed by 2-oxoglutarate dehydrogenase E1 component: LXD69_06740; dihydrolipoyl dehydrogenase: lpdA; 2-oxoglutarate dehydrogenase E2 component (dihydrolipoamide succinyltransferase): odhB, LXD69_10555.
* alpha-D-Glucose 6-phosphate <=> beta-D-Fructose 6-phosphate (R02740, EC 5.3.1.9). Catalysed by glucose-6-phosphate isomerase: pgi.
* L-Serine => Ammonia + Pyruvate. L-Serine <=> Pyruvate + Ammonia (R00220, EC 4.3.1.17, 4.3.1.19). Catalysed by L-serine dehydratase: LXD69_15220; threonine dehydratase: ilvA (LXD69_08975).

Name of this pathway: Carbon metabolism - Flavobacterium sediminilitoris
KEGG pathway fsd01200
Class: Pathway map

Carbon metabolism is the most basic aspect of life. This map presents an overall view of central carbon metabolism, where the number of carbons is shown for each compound denoted by a circle, excluding a cofactor (CoA, CoM, THF, or THMPT) that is replaced by an asterisk. The map contains carbon utilization pathways of glycolysis (map00010), pentose phosphate pathway (map00030), and citrate cycle (map00020), and six known carbon fixation pathways (map00710 and map00720) as well as some pathways of methane metabolism (map00680). The six carbon fixation pathways are: (1) reductive pentose phosphate cycle (Calvin cycle) in plants and cyanobacteria that perform oxygenic photosynthesis, (2) reductive citrate cycle in photosynthetic green sulfur bacteria and some chemolithoautotrophs, (3) 3-hydroxypropionate bi-cycle in photosynthetic green nonsulfur bacteria, two variants of 4-hydroxybutyrate pathways in Crenarchaeota called (4) hydroxypropionate-hydroxybutyrate cycle and (5) dicarboxylate-hydroxybutyrate cycle, and (6) reductive acetyl-CoA pathway in methanogenic bacteria.

Modules complete in this genome:
* Cysteine biosynthesis, serine => cysteine (M00021)
* Citrate cycle, first carbon oxidation, oxaloacetate => 2-oxoglutarate (M00010)
* Citrate cycle, second carbon oxidation, 2-oxoglutarate => oxaloacetate (M00011)
* Glyoxylate cycle (M00012)
* Glycolysis, core module involving three-carbon compounds (M00002)
* PRPP biosynthesis, ribose-5P => PRPP (M00005)
* Pentose phosphate pathway, non-oxidative phase, fructose-6P => ribose-5P (M00007)
* Citrate cycle (TCA cycle, Krebs cycle) (M00009)
* Glycine cleavage system (M00621)
* CAM (Crassulacean acid metabolism), dark (M00168)
* Pyruvate oxidation, pyruvate => acetyl-CoA (M00307)
